One subsystem of AGORA2 Streptococcus agalactiae GB00082, a genome-scale metabolic model of Streptococcus agalactiae GB00082, version 2.01: 5 reactions and 4 genes.

1. Lysine biosynthesis AAA pathway 2/AcetylCoA to Lysine
   N2-Acetyl-L-aminoadipyl-delta-phosphate + NADPH → N2-Acetyl-L-aminoadipate semialdehyde + NADP+ + phosphate  (cytosol)
   Genes: SAG0306_RS110705 or WP_000542448.1
   MetaNetX MNXR22677

2. N2-(D-1-carboxylethyl)-L-lysine:NADP+ oxidoreductase (L-lysine-forming)
   H2O + Lysopine + NADP+ ⇌ H+ + L-lysine + NADPH + Pyruvate  (cytosol)
   Genes: SAG0306_RS113750 or WP_001865901.1

3. dihydrodipicolinate synthase, EC 4.3.3.7
   L-Aspartate 4-semialdehyde + Pyruvate → 2,3-Dihydrodipicolinate + 2 H2O + H+  (cytosol)
   MetaNetX MNXR1557

4. dihydrodipicolinate reductase (NADPH), EC 1.3.1.26
   2,3-Dihydrodipicolinate + H+ + NADPH → NADP+ + 2,3,4,5-Tetrahydrodipicolinate  (cytosol)
   MetaNetX MNXR1556

5. 2,3,4,5-Tetrahydrodipicolinate conversion to L-2-Amino-6-oxopimelate (spontaneous)
   H2O + H+ + 2,3,4,5-Tetrahydrodipicolinate → L-2-Amino-6-oxopimelate  (cytosol)

Genes: SAG0306_RS110705, WP_000542448.1, SAG0306_RS113750, WP_001865901.1

Subsystem: Lysine metabolism